Galactose metabolism in Saccharomyces cerevisiae S288C
Subsystem of The Consensus Genome-Scale Metabolic Model of Yeast (vttresearch/Comp2GPR), a genome-scale metabolic model of Saccharomyces cerevisiae S288C. It holds 10 reactions and 7 genes.

- ATP + alpha-D-Galactose => ADP + alpha-D-galactose 1-phosphate + H+ in the cytoplasm. ATP:alpha-D-galactose 1-phosphotransferase, encoded by GAL3 [YDR009W]. KEGG R01092; MetaNetX MNXR99985. added after new annotation (PR #142)
- alpha-D-galactose 1-phosphate + H+ + UTP => diphosphate + UDP-D-galactose in the cytoplasm. galactose-1-phosphate uridylyltransferase (EC 2.7.7.12), encoded by GAL7 [YBR018C]. KEGG R00502; MetaNetX MNXR100014.
- UDP-D-glucose <=> UDP-D-galactose in the cytoplasm. UDPglucose 4-epimerase (EC 5.1.3.2, 5.1.3.3), encoded by GAL10 [YBR019C] or YHR210C. KEGG R00291; MetaNetX MNXR143428. MetaNetX ID curated (PR #220) | KEGG ID curated (PR #220)
- alpha-D-galactose 1-phosphate + UDP-D-glucose <=> D-glucose 1-phosphate + UDP-D-galactose in the cytoplasm. UDPglucose--hexose-1-phosphate uridylyltransferase (EC 2.7.7.12), encoded by GAL7 [YBR018C]. KEGG R00955; MetaNetX MNXR143436. MetaNetX ID curated (PR #220)
- D-glucose 1-phosphate + H+ + UTP <=> diphosphate + UDP-D-glucose in the cytoplasm. UTP-glucose-1-phosphate uridylyltransferase (EC 2.7.7.9), encoded by YHL012W or UGP1 [YKL035W]. PMID 7588797. KEGG R00289; MetaNetX MNXR143121. MetaNetX ID curated (PR #220)
- ATP + D-tagatose => ADP + H+ + D-tagatofuranose 6-phosphate in the cytoplasm. ATP:D-tagatose 6-phosphotransferase (EC 2.7.1.101), no gene assigned. KEGG R02927; MetaNetX MNXR107830. added after the Biolog update (PR #149); seed:rxn02094;D-tagatose_C Source
- D-tagatofuranose 6-phosphate <=> D-fructose 6-phosphate in the cytoplasm. D-tagatose 6-phosphate 4-epimerase, no gene assigned. added after the Biolog update (PR #149); D-tagatose_C Source
- H2O + stachyose => D-galactose + raffinose in the cytoplasm. a-galactosidase (stachyose) (EC 3.2.1.22), no gene assigned. KEGG R03634; MetaNetX MNXR100010. metabolites observed in metabolomics data (PR #156)
- ATP + D-galactose => ADP + alpha-D-galactose 1-phosphate + H+ in the cytoplasm. galactokinase (EC 2.7.1.6), encoded by GAL1 [YBR020W] or GAL3 [YDR009W]. KEGG R01092; MetaNetX MNXR99985.
- sucrose + stachyose => 2 raffinose in the cytoplasm. stachyose synthase (EC 2.4.1.-), no gene assigned. MetaNetX MNXR122225. metabolites observed in metabolomics data (PR #156)

Genes: GAL1, GAL3, GAL7, GAL10, YHR210C, YHL012W, UGP1